One subsystem of Path2Models BMID000000140715, a genome-scale metabolic model of Mobiluncus curtisii (strain ATCC 43063 / DSM 2711 / V125): 1 reaction and 1 gene.
The model assigns no subsystems; reactions are grouped by the KEGG pathway of their KEGG reaction, so a group may be only a fragment of its pathway. Arrows are two-way because the pipeline did not curate directions.

1. (1S,2R)-1-C-(indol-3-yl)glycerol 3-phosphate D-glyceraldehyde-3-phosphate-lyase, EC 4.1.2.8, 4.2.1.20
   indole + D-glyceraldehyde 3-phosphate <=> (1S,2R)-1-C-(indol-3-yl)glycerol 3-phosphate(2-)  (intracellular)
   Genes: MetaCyc_GH17_7_MONOMER
   KEGG R02340

Subsystem: Benzoxazinoid biosynthesis